Phosphatidylethanolamine Biosynthesis PE(22:2(13Z,16Z)/18:1(9Z)) (SMP0167065, PW168734)

Organism: Rattus norvegicus
Category: Metabolite Pathway / Metabolic
Propagated by homology from SMP0015700

Reactions among these elements:
1. Ethanolamine + Adenosine triphosphate => O-Phosphoethanolamine + Adenosine diphosphate + Hydrogen Ion; catalyst: Choline/ethanolamine kinase (Chka)
2. CDP-ethanolamine + DG(22:2(13Z,16Z)/18:1(9Z)/0:0) => Cytidine monophosphate + PE(22:2(13Z,16Z)/18:1(9Z)); catalyst: Choline/ethanolaminephosphotransferase
3. PC(22:2(13Z,16Z)/18:1(9Z)) + L-Serine => Choline + PS(22:2(13Z,16Z)/18:1(9Z)); catalyst: Phosphatidylserine synthase
4. PS(22:2(13Z,16Z)/18:1(9Z)) => PE(22:2(13Z,16Z)/18:1(9Z)) + Carbon dioxide; catalyst: Phosphatidylserine decarboxylase

Proteins:
Choline/ethanolamine kinase; Choline-phosphate cytidylyltransferase B; PhosphatidylSerine SYnthase; Choline/EthanolaminePhosphoTransferase

Genes in the diagram:
Etnk2, Pcyt1b, Ptdss1, Pisd, Selenoi

Metabolites:
Adenosine diphosphate; Adenosine triphosphate; Carbon dioxide; CDP-ethanolamine; Choline; Cytidine monophosphate; Cytidine triphosphate; DG(22:2(13Z,16Z)/18:1(9Z)/0:0); Ethanolamine; Hydrogen Ion; L-Serine; O-Phosphoethanolamine; PC(22:2(13Z,16Z)/18:1(9Z)); PE(22:2(13Z,16Z)/18:1(9Z)); Phosphatidylcholine; PS(22:2(13Z,16Z)/18:1(9Z)); Pyrophosphate

Description:
Phosphatidylethanolamines (PE) are a class of phospholipids that incorporate a phosphoric acid headgroup into a diacylglycerol backbone. They are the second most abundant phospholipid in eukaryotic cell membranes, and contrary to phosphatidylcholine, it is concentrated with phosphatidylserine in the cell membrane's inner leaflet. In Homo sapiens, there exist two phosphatidylethanolamine biosynthesis pathways. In the visualization, all enzymes that are dark green in colour are membrane-localized. The first pathway synthesizes phosphatidylethanolamine from ethanolamine via the Kennedy pathway. First, the cytosol-localized enzyme choline/ethanolamine kinase catalyzes the conversion of choline into phosphocholine. Second, choline-phosphate cytidylyltransferase, localized to the endoplasmic reticulum membrane, catalyzes the conversion of phosphocholine to CDP-choline. Last, choline/ethanolaminephosphotransferase catalyzes phosphatidylcholine biosynthesis from CDP-choline. It requires either magnesium or manganese ions as cofactors. Phosphatidylethanolamine is also synthesized from phosphatidylserine at the mitochondrial inner membrane by phosphatidylserine decarboxylase. Phosphatidylserine, itself, is synthesized using a base-exchange reaction with phosphatidylcholine. This reaction is catalyzed by phosphatidylserine synthase which is located in the endoplasmic reticulum membrane.

References:
PMID 15057822, PMID 15632090, PMID 22673903